Plasmodium falciparum 3D7_GCF_000002765.6.faa (wupeng1998/PEAR): Oxidative Phosphorylation
Organism: Plasmodium falciparum 3D7
7 reactions and 9 genes.
The model file names no subsystems; reactions are grouped by the subsystem or pathway that their identifiers have in BiGG, VMH, KEGG or MetaCyc, so a group may be only a fragment of its pathway.

1. ATP synthase (four protons for one ATP) (periplasm) (ATPS4rpp), EC 3.6.3.14
   ADP [cytosol] + 4 H+ [periplasm] + Phosphate [cytosol] ⇌ ATP [cytosol] + H2O [cytosol] + 3 H+ [cytosol]
   MetaNetX MNXR96136

2. Calcium transport via ABC system (CA2abc), EC 3.6.3.8
   ATP [cytosol] + Calcium [extracellular space] + H2O [cytosol] → ADP [cytosol] + Calcium [cytosol] + H+ [cytosol] + Phosphate [cytosol]
   Genes: XP_001349175.1
   Rhea 18105, 18106; MetaNetX MNXR96434

3. Cytochrome oxidase bo3 (ubiquinol-8: 4 protons) (periplasm) (CYTBO3_4pp)
   4 H+ [cytosol] + 0.5 O2 [cytosol] + Ubiquinol-8 [cytosol] → H2O [cytosol] + 4 H+ [periplasm] + Ubiquinone-8 [cytosol]
   MetaNetX MNXR97036

4. Polyphosphate kinase (PPK)
   ATP + Phosphate → ADP + Diphosphate  (cytosol)
   Genes: XP_966206.1

5. Polyphosphate kinase (PPK2)
   ATP + Diphosphate → ADP + Inorganic triphosphate  (cytosol)
   Genes: XP_966206.1

6. Quinol monooxygenase (Ubiquinol-8) (QMO2)
   2 O2 + Ubiquinol-8 → 2 H+ + 2 Superoxide anion + Ubiquinone-8  (cytosol)
   Rhea 29175, 29176; MetaNetX MNXR103392

7. Thioredoxin reductase (NADPH) (TRDR), EC 1.6.4.5, 1.8.1.9
   H+ + NADPH + Oxidized thioredoxin → NADP+ + Reduced thioredoxin  (cytosol)
   Genes: XP_001347774.1 or XP_001348719.1 or (XP_001348365.1 and XP_002808957.1) or (XP_001348365.1 and XP_024328963.1) or (XP_001348719.1 and XP_002808951.1) or (XP_001348719.1 and XP_024329200.1) or (XP_002808951.1 and XP_002808957.1) or (XP_002808951.1 and XP_024328963.1)
   KEGG R02016; MetaNetX MNXR104766